Aminobenzoate degradation in Escherichia coli KTE125
Subsystem of AGORA2 Escherichia coli KTE125, a genome-scale metabolic model of Escherichia coli KTE125, version 2.01. It holds 4 reactions and 6 genes.

1. 4 hydroxybenzoate carboxy lyase phenol forming
   4-hydroxybenzoate + H+ <-> CO2 + Phenol  (cytosol)
   Genes: WP_001614971.1 or WIO_RS01215

2. 4-Nitrophenyl phosphate phosphohydrolase, EC 3.1.3.1, 3.1.3.2, 3.1.3.41
   4-nitrophenyl phosphate(2-) + H2O -> H+ + phosphate + 4-Hydroxynitrobenzene, p-Nitrophenol  (cytosol)
   Genes: WP_000814390.1 or WIO_RS23430

3. ATP:anthranilate N-adenylyltransferase
   anthranilate + ATP <-> N-Adenylylanthranilate + Diphosphate  (cytosol)
   Genes: WIO_RS19170

4. Acylamide aminohydrolase, EC 3.5.1.4
   Benzamide + H2O -> benzoate + Ammonium  (cytosol)
   Genes: WIO_RS15080